One subsystem of AGORA2 Escherichia coli KTE34, a genome-scale metabolic model of Escherichia coli KTE34, version 2.01: 32 reactions and 64 genes.

1. L-Citramalyl-CoA hydro-lyase
   (3S)-citramalyl-CoA(5-) <=> H2O + itaconyl-CoA(5-)  (cytosol)
   Genes: WEY_RS01520

2. aldehyde dehydrogenase (aminoacetaldehyde, nad[c]), EC 1.2.1.3
   Aminoacetaldehyde + H2O + NAD+ <=> Glycine + 2 H+ + NADH  (cytosol)
   Genes: WP_000183980.1 or WP_000153502.1
   MetaNetX MNXR27865

3. (R)-Acetoin racemase
   (R)-Acetoin <=> (S)-Acetoin  (cytosol)
   Genes: WP_000816280.1 or WEY_RS03305

4. 2-Oxogluterate synthase, EC 1.2.4.2, 1.8.1.4, 2.3.1.61
   CO2 + NADH + Succinyl-CoA => 2-Oxoglutarate + CoA + NAD+  (cytosol)
   Genes: WEY_RS08625 or WEY_RS08630
   MetaNetX MNXR595

5. alcohol dehydrogenase (glycerol), EC 1.1.1.1
   D-Glyceraldehyde + H+ + NADH <=> Glycerol + NAD+  (cytosol)
   Genes: WP_000741518.1 or WP_001058802.1 or WEY_RS02140 or WEY_RS11415 or WEY_RS15515 or WP_000737348.1 or WEY_RS19330 or WEY_RS21360
   MetaNetX MNXR68334

6. Lactaldehyde Dehydrogenase, EC 1.2.1.22
   H2O + (S)-lactaldehyde + NAD+ => 2 H+ + L-lactate + NADH  (cytosol)
   Genes: WEY_RS02145 or WEY_RS15805
   Rhea 14280; KEGG R01446; MetaNetX MNXR101018

7. S lactate acetaldehyde lyase formate forming
   L-lactate => Acetaldehyde + Formate  (cytosol)
   Genes: WEY_RS20770

8. acetaldehyde dehydrogenase (acetylating), EC 1.2.1.10
   Acetaldehyde + CoA + NAD+ <=> Acetyl-CoA + H+ + NADH  (cytosol)
   Genes: WP_000044314.1 or WEY_RS11415 or WEY_RS08010
   MetaNetX MNXR353

9. Acetyl-CoA:carbon-dioxide ligase (ADP-forming), EC 6.4.1.2
   Acetyl-CoA + Carboxybiotin-carboxyl-carrier protein => Holocarboxylase (biotin covalent bound to Lys residue of apoC) + Malonyl-CoA  (cytosol)
   Genes: WEY_RS19775 and WEY_RS17690
   MetaNetX MNXR48676

10. Pyruvate-flavodoxin oxidoreductase (EC 1.2.7.-), EC 1.2.7.1
   Acetyl-CoA + CO2 + Reduced ferredoxin <=> CoA + Oxidized ferredoxin + H+ + Pyruvate  (cytosol)
   Genes: WEY_RS15980
   MetaNetX MNXR84837

11. 4-hydroxy-2-oxohexanoate pyruvate-lyase (propanal-forming)
   Propanal + Pyruvate <=> 4-Hydroxy-2-oxohexanoate  (cytosol)
   Genes: WP_001013499.1 or WEY_RS19205

12. D-Lactate Dehydrogenase, EC 1.1.1.28
   D-lactate + NAD+ <=> H+ + NADH + Pyruvate  (cytosol)
   Genes: (WEY_RS15965 or WEY_RS16780) or (WEY_RS16780 or WEY_RS15965)
   Rhea 16372; KEGG R00704; MetaNetX MNXR101037

13. pyruvate formate lyase, EC 2.3.1.54
   CoA + Pyruvate => Acetyl-CoA + Formate  (cytosol)
   Genes: (WEY_RS04595 or WEY_RS00330 or WEY_RS09930 or WEY_RS09360 or WEY_RS27380) or (WEY_RS00325 or WEY_RS09365 or WEY_RS09925)
   MetaNetX MNXR4175

14. phosphotransacetylase, EC 2.3.1.8
   Acetyl-CoA + phosphate <=> Acetyl phosphate + CoA  (cytosol)
   Genes: WP_016230871.1 or WEY_RS17595
   MetaNetX MNXR4502

15. acetate kinase, EC 2.7.2.1
   Acetate + ATP <=> Acetyl phosphate + ADP  (cytosol)
   Genes: (WEY_RS04590 or WEY_RS17590 or WP_000095707.1) or (WP_001295545.1 or WEY_RS04590)
   MetaNetX MNXR390

16. acylphosphatase (2), EC 3.6.1.7
   Acetyl phosphate + H2O => Acetate + H+ + phosphate  (cytosol)
   Genes: WEY_RS10260
   MetaNetX MNXR461

17. Pyrophosphate:acetate phosphotransferase
   Acetate + Diphosphate => Acetyl phosphate + phosphate  (cytosol)
   Genes: WEY_RS19340 or WEY_RS18465 or WP_000855378.1
   MetaNetX MNXR8294

18. Formate-hydrogen lyase, EC 1.2.1.2, 1.12.1.2
   Formate + H+ => CO2 + Hydrogen  (cytosol)
   MetaNetX MNXR68996

19. pyruvate oxidase, EC 1.2.2.2
   H2O + Pyruvate + Ubiquinone-8 => Acetate + CO2 + Ubiquinol-8  (cytosol)
   Genes: WEY_RS09600
   MetaNetX MNXR55841

20. L-Lactate dehydrogenase, irreversible
   2 Ferricytochrome c + L-lactate => 2 Ferrocytochrome C + 2 H+ + Pyruvate  (cytosol)
   Genes: WEY_RS02055

21. L-Lactate dehydrogenase (ubiquinone), EC 1.1.2.3
   L-lactate + Ubiquinone-8 => Pyruvate + Ubiquinol-8  (cytosol)
   Genes: WEY_RS02055
   MetaNetX MNXR55668

22. L-Lactate dehydrogenase (menaquinone), EC 1.1.2.3
   L-lactate + Menaquinone 8 => Menaquinol 8 + Pyruvate  (cytosol)
   Genes: WEY_RS02055
   MetaNetX MNXR69304

23. Lactaldehyde reductase (glycolaldehyde)
   glycolaldehyde + H+ + NADH <=> 1,2-Ethanediol + NAD+  (cytosol)
   Genes: WP_000013588.1 or WEY_RS06475
   MetaNetX MNXR14888

24. Malic Enzyme (NADP), EC 1.1.1.40
   L-malate + NADP+ => CO2 + NADPH + Pyruvate  (cytosol)
   Genes: WEY_RS07970 or WP_000342644.1
   Rhea 18256; KEGG R00216; MetaNetX MNXR101443

25. Dihydroxyacetone phosphotransferase, EC 2.7.1.121
   glycerone + Phosphoenolpyruvate => Dihydroxyacetone phosphate + Pyruvate  (cytosol)
   Genes: WEY_RS11205 or WEY_RS11205 or WEY_RS11205 or WEY_RS11210 or WEY_RS11205 or WEY_RS11215
   MetaNetX MNXR1539

26. Methylglyoxal Synthase, EC 4.2.3.3
   Dihydroxyacetone phosphate => methylglyoxal + phosphate  (cytosol)
   Genes: WP_000424181.1 or WEY_RS10235
   Rhea 17940; KEGG R01016; MetaNetX MNXR101551

27. Lactoylglutathione Lyase, EC 4.4.1.5
   Reduced glutathione + methylglyoxal => (R)-S-lactoylglutathionate(1-)  (cytosol)
   Genes: WEY_RS14475 or WP_001237796.1
   Rhea 19072; KEGG R02530; MetaNetX MNXR100355

28. Hydroxyacylglutathione Hydrolase, EC 3.1.2.6
   H2O + (R)-S-lactoylglutathionate(1-) => Reduced glutathione + H+ + D-lactate  (cytosol)
   Genes: WP_001052715.1 or WEY_RS19635
   Rhea 25248; KEGG R01736; MetaNetX MNXR100353

29. D-Lactate dehydrogenase irreversible, EC 1.1.2.4, 1.1.2.5
   2 Ferricytochrome c + D-lactate => 2 Ferrocytochrome C + 2 H+ + Pyruvate  (cytosol)
   Genes: WEY_RS16780 or WEY_RS15965
   MetaNetX MNXR68632

30. D-lactate dehydrogenase, EC 1.1.2.4
   D-lactate + Ubiquinone-8 => Pyruvate + Ubiquinol-8  (cytosol)
   Genes: WEY_RS16780 or WEY_RS15965
   MetaNetX MNXR69308

31. phosphoenolpyruvate carboxylase, EC 4.1.1.31
   CO2 + H2O + Phosphoenolpyruvate => H+ + Oxaloacetate + phosphate  (cytosol)
   Genes: WP_001005586.1 or WEY_RS00305

32. Pyrophosphate:oxaloacetate carboxy-lyase (transphosphorylating)
   Oxaloacetate + Diphosphate => CO2 + Phosphoenolpyruvate + phosphate  (cytosol)
   Genes: WP_000122080.1 or WEY_RS05920
   MetaNetX MNXR6073

Genes: WEY_RS01520, WP_000183980.1, WP_000153502.1, WP_000044314.1, WEY_RS11415, WEY_RS08010, WEY_RS19775, WEY_RS17690, WEY_RS04590, WEY_RS17590, WP_000095707.1, WP_001295545.1, WP_000816280.1, WEY_RS03305, WEY_RS10260, WEY_RS08625, WEY_RS08630, WP_000741518.1, WP_001058802.1, WEY_RS02140, WEY_RS15515, WP_000737348.1, WEY_RS19330, WEY_RS21360, WEY_RS11205, WEY_RS11210, WEY_RS11215, WEY_RS16780, WEY_RS15965, WP_001052715.1, WEY_RS19635, WP_001013499.1, WEY_RS19205, WEY_RS20770, WEY_RS02145, WEY_RS15805, WP_000013588.1, WEY_RS06475, WEY_RS14475, WP_001237796.1, WEY_RS02055, WEY_RS07970, WP_000342644.1, WP_000424181.1, WEY_RS10235, WEY_RS04595, WEY_RS00330, WEY_RS09930, WEY_RS09360, WEY_RS27380, WEY_RS00325, WEY_RS09365, WEY_RS09925, WEY_RS15980, WEY_RS09600, WP_001005586.1, WEY_RS00305, WEY_RS19340, WEY_RS18465, WP_000855378.1, WP_000122080.1, WEY_RS05920, WP_016230871.1, WEY_RS17595

Subsystem: Pyruvate metabolism